Biosynthesis of cofactors - Kinneretia aquatilis (part 2 of 2)
KEGG pathway paqa01240
Organism: Kinneretia aquatilis (Prokaryotes > Bacteria > Betaproteobacteria > Roseateles)
Projected from a reference pathway through KEGG orthologs, so not all of it need apply to this organism.

[Pimeloyl-ACP biosynthesis, BioC-BioH pathway, malonyl-ACP => pimeloyl-ACP (module M00572, partly present)]
Step 7: 3-Ketopimeloyl-[acp] methyl ester => 3-Hydroxypimeloyl-[acp] methyl ester. 3-Ketopimeloyl-[acp] methyl ester + NADPH + H+ <=> 3-Hydroxypimeloyl-[acp] methyl ester + NADP+ (R10120, EC 1.1.1.100). Catalysed by 3-oxoacyl-[acyl-carrier protein] reductase: K9V56_010645, K9V56_013775, fabG.
Step 8: 3-Hydroxypimeloyl-[acp] methyl ester => Enoylpimeloyl-[acp] methyl ester. 3-Hydroxypimeloyl-[acp] methyl ester <=> Enoylpimeloyl-[acp] methyl ester + H2O (R10121, EC 4.2.1.59). Catalysed by 3-hydroxyacyl-[acyl-carrier-protein] dehydratase: fabZ.
Step 9: Enoylpimeloyl-[acp] methyl ester => Pimeloyl-[acyl-carrier protein] methyl ester. Enoylpimeloyl-[acp] methyl ester + NADPH + H+ <=> Pimeloyl-[acyl-carrier protein] methyl ester + NADP+ (R10122, EC 1.3.1.10). Catalysed by enoyl-[acyl-carrier protein] reductase I: fabI.
Step 10: Pimeloyl-[acyl-carrier protein] methyl ester => Pimeloyl-[acyl-carrier protein]. Reaction R09725. No gene is listed for this step.

[Riboflavin biosynthesis, plants and bacteria, GTP => riboflavin/FMN/FAD (module M00125, partly present)]
Step 1: GTP => 2,5-Diamino-6-(5-phospho-D-ribosylamino)pyrimidin-4(3H)-one. GTP + 4 H2O <=> Formate + 2,5-Diamino-6-(5-phospho-D-ribosylamino)pyrimidin-4(3H)-one + 2 Orthophosphate (R00425, EC 3.5.4.25). Catalysed by 3,4-dihydroxy 2-butanone 4-phosphate synthase / GTP cyclohydrolase II: ribBA (K9V56_011000).
Step 2: 2,5-Diamino-6-(5-phospho-D-ribosylamino)pyrimidin-4(3H)-one => 5-Amino-6-(5'-phosphoribosylamino)uracil. 2,5-Diamino-6-(5-phospho-D-ribosylamino)pyrimidin-4(3H)-one + H2O <=> 5-Amino-6-(5'-phosphoribosylamino)uracil + Ammonia (R03459, EC 3.5.4.26). Catalysed by diaminohydroxyphosphoribosylaminopyrimidine deaminase / 5-amino-6-(5-phosphoribosylamino)uracil reductase: ribD (K9V56_011005).
Step 3: 5-Amino-6-(5'-phosphoribosylamino)uracil => 5-Amino-6-(5'-phospho-D-ribitylamino)uracil. 5-Amino-6-(5'-phospho-D-ribitylamino)uracil + NADP+ <=> 5-Amino-6-(5'-phosphoribosylamino)uracil + NADPH + H+ (R03458, EC 1.1.1.193). Catalysed by diaminohydroxyphosphoribosylaminopyrimidine deaminase / 5-amino-6-(5-phosphoribosylamino)uracil reductase: ribD.
Step 4: 5-Amino-6-(5'-phospho-D-ribitylamino)uracil => 5-Amino-6-(1-D-ribitylamino)uracil. Reaction R07280. No gene is listed for this step.
Step 5: New starting compound: D-Ribulose 5-phosphate => L-3,4-Dihydroxybutan-2-one 4-phosphate. D-Ribulose 5-phosphate <=> L-3,4-Dihydroxybutan-2-one 4-phosphate + Formate (R07281, EC 4.1.99.12). Catalysed by 3,4-dihydroxy 2-butanone 4-phosphate synthase / GTP cyclohydrolase II: ribBA.
Step 6: 5-Amino-6-(1-D-ribitylamino)uracil + L-3,4-Dihydroxybutan-2-one 4-phosphate => 6,7-Dimethyl-8-(D-ribityl)lumazine. 5-Amino-6-(1-D-ribitylamino)uracil + L-3,4-Dihydroxybutan-2-one 4-phosphate <=> 6,7-Dimethyl-8-(D-ribityl)lumazine + 2 H2O + Orthophosphate (R04457, EC 2.5.1.78). Catalysed by 6,7-dimethyl-8-ribityllumazine synthase: ribH (K9V56_010995), K9V56_022845.
Step 7: 6,7-Dimethyl-8-(D-ribityl)lumazine => Riboflavin. 2 6,7-Dimethyl-8-(D-ribityl)lumazine <=> Riboflavin + 5-Amino-6-(1-D-ribitylamino)uracil (R00066, EC 2.5.1.9). Catalysed by riboflavin synthase: K9V56_009390.
Step 8: Riboflavin => FMN. ATP + Riboflavin <=> ADP + FMN (R00549, EC 2.7.1.26). Catalysed by riboflavin kinase / FMN adenylyltransferase: K9V56_013735.
Step 9: FMN => FAD. ATP + FMN <=> Diphosphate + FAD (R00161, EC 2.7.7.2). Catalysed by riboflavin kinase / FMN adenylyltransferase: K9V56_013735.

[Ubiquinone biosynthesis, prokaryotes, chorismate (+ polyprenyl-PP) => ubiquinol (module M00117, partly present)]
Step 1: Chorismate <=> 4-Hydroxybenzoate. 4-Hydroxybenzoate + Pyruvate <=> Chorismate (R01302, EC 4.1.3.40). Catalysed by chorismate lyase: K9V56_000610.
Step 2: 4-Hydroxybenzoate + all-trans-Polyprenyl diphosphate => 4-Hydroxy-3-polyprenylbenzoate. all-trans-Polyprenyl diphosphate + 4-Hydroxybenzoate <=> 4-Hydroxy-3-polyprenylbenzoate + Diphosphate (R05000, EC 2.5.1.39). Catalysed by 4-hydroxybenzoate polyprenyltransferase: ubiA (K9V56_000650).
Step 3: 4-Hydroxy-3-polyprenylbenzoate => 2-Polyprenylphenol. 2-Polyprenylphenol + CO2 <=> 4-Hydroxy-3-polyprenylbenzoate (R04985, EC 4.1.1.98). Catalysed by 4-hydroxy-3-polyprenylbenzoate decarboxylase: K9V56_011060; flavin prenyltransferase: K9V56_017725.
Step 4: 2-Polyprenylphenol => 2-Polyprenyl-6-hydroxyphenol. Reaction R08768. No gene is listed for this step.
Step 5: 2-Polyprenyl-6-hydroxyphenol => 2-Polyprenyl-6-methoxyphenol. 2-Polyprenyl-6-hydroxyphenol + S-Adenosyl-L-methionine <=> 2-Polyprenyl-6-methoxyphenol + S-Adenosyl-L-homocysteine (R08769, EC 2.1.1.222). Catalysed by 2-polyprenyl-6-hydroxyphenyl methylase / 3-demethylubiquinone-9 3-methyltransferase: ubiG (K9V56_013390).
Step 6: 2-Polyprenyl-6-methoxyphenol => 2-Methoxy-6-all-trans-polyprenyl-1,4-benzoquinol. 2-Polyprenyl-6-methoxyphenol + Oxygen <=> 2-Methoxy-6-all-trans-polyprenyl-1,4-benzoquinol + H2O (R12658, EC 1.14.13.-). Catalysed by 2-octaprenyl-6-methoxyphenol hydroxylase: K9V56_020925.
Step 7: 2-Methoxy-6-all-trans-polyprenyl-1,4-benzoquinol => 5-Methoxy-2-methyl-3-(all-trans-polyprenyl)benzene-1,4-diol. S-Adenosyl-L-methionine + 2-Methoxy-6-all-trans-polyprenyl-1,4-benzoquinol <=> S-Adenosyl-L-homocysteine + 5-Methoxy-2-methyl-3-(all-trans-polyprenyl)benzene-1,4-diol (R09737, EC 2.1.1.201). Catalysed by demethylmenaquinone methyltransferase / 2-methoxy-6-polyprenyl-1,4-benzoquinol methylase: K9V56_000365, ubiE (K9V56_016175).
Step 8: 5-Methoxy-2-methyl-3-(all-trans-polyprenyl)benzene-1,4-diol => 3-Demethylubiquinol. 5-Methoxy-2-methyl-3-(all-trans-polyprenyl)benzene-1,4-diol + Reduced acceptor + Oxygen <=> 3-Demethylubiquinol + Acceptor + H2O (R12067, EC 1.14.99.60). Catalysed by 3-demethoxyubiquinol 3-hydroxylase: coq7 (K9V56_004980).
Step 9: 3-Demethylubiquinol => Ubiquinol. S-Adenosyl-L-methionine + 3-Demethylubiquinol <=> S-Adenosyl-L-homocysteine + Ubiquinol (R12657, EC 2.1.1.64). Catalysed by 2-polyprenyl-6-hydroxyphenyl methylase / 3-demethylubiquinone-9 3-methyltransferase: ubiG.

[Cobalamin biosynthesis, aerobic, uroporphyrinogen III => precorrin 2 => cobyrinate a,c-diamide (module M00925, partly present)]
Step 1: Uroporphyrinogen III => Precorrin 2. Reaction R03194 (cobA, K9V56_008885), as in step 1 of module M00924.
Step 2: Precorrin 2 => Precorrin 3A. S-Adenosyl-L-methionine + Precorrin 2 <=> S-Adenosyl-L-homocysteine + Precorrin 3A + H+ (R03948, EC 2.1.1.130). Catalysed by precorrin-2/cobalt-factor-2 C20-methyltransferase: cobI.
Step 3: Precorrin 3A => Precorrin 3B. Reaction R05217. No gene is listed for this step.
Step 4: Precorrin 3B => Precorrin 4. S-Adenosyl-L-methionine + Precorrin 3B <=> S-Adenosyl-L-homocysteine + Precorrin 4 (R05180, EC 2.1.1.131). Catalysed by precorrin-3B C17-methyltransferase / cobalt-factor III methyltransferase: cobJ.
Step 5: Precorrin 4 => Precorrin 5. S-Adenosyl-L-methionine + Precorrin 4 <=> S-Adenosyl-L-homocysteine + Precorrin 5 (R05181, EC 2.1.1.133). Catalysed by precorrin-4/cobalt-precorrin-4 C11-methyltransferase: cobM.
Step 6: Precorrin 5 => Precorrin 6X. Reaction R05219. No gene is listed for this step.
Step 7: Precorrin 6X => Precorrin 6Y. Reaction R05150. No gene is listed for this step.
Step 8: Precorrin 6Y => Precorrin 8X. 2 S-Adenosyl-L-methionine + Precorrin 6Y <=> 2 S-Adenosyl-L-homocysteine + Precorrin 8X + CO2 (R05149, EC 2.1.1.132). Catalysed by precorrin-6B C5,15-methyltransferase / cobalt-precorrin-6B C5,C15-methyltransferase: cbiE.
Step 9: Precorrin 8X <=> Hydrogenobyrinate (R05177, EC 5.4.99.61). Catalysed by precorrin-8X/cobalt-precorrin-8 methylmutase: K9V56_007185.
Step 10: Hydrogenobyrinate => Hydrogenobyrinate a,c diamide. Hydrogenobyrinate + 2 L-Glutamine + 2 ATP + 2 H2O <=> Hydrogenobyrinate a,c diamide + 2 Orthophosphate + 2 L-Glutamate + 2 ADP (R05224, EC 6.3.5.9). Catalysed by cobyrinic acid a,c-diamide synthase: K9V56_018660.
Step 11: Hydrogenobyrinate a,c diamide => Cob(II)yrinate a,c diamide. Reaction R05227. No gene is listed for this step.

[De novo pyrimidine biosynthesis, glutamine (+ PRPP) => UMP (module M00051, partly present)]
Step 1: L-Glutamine => Carbamoyl phosphate. 2 ATP + L-Glutamine + HCO3- + H2O <=> 2 ADP + Orthophosphate + L-Glutamate + Carbamoyl phosphate (R00575, EC 6.3.5.5). Catalysed by carbamoyl-phosphate synthase large subunit: carB (K9V56_013080); carbamoyl-phosphate synthase small subunit: carA (K9V56_013085).
Step 2: Carbamoyl phosphate => N-Carbamoyl-L-aspartate. Carbamoyl phosphate + L-Aspartate <=> Orthophosphate + N-Carbamoyl-L-aspartate (R01397, EC 2.1.3.2). Catalysed by aspartate carbamoyltransferase catalytic subunit: K9V56_017100.
Step 3: N-Carbamoyl-L-aspartate => (S)-Dihydroorotate. (S)-Dihydroorotate + H2O <=> N-Carbamoyl-L-aspartate (R01993, EC 3.5.2.3). Catalysed by dihydroorotase: pyrC (K9V56_005415), K9V56_017095.
Step 4: (S)-Dihydroorotate => Orotate. (S)-Dihydroorotate + Quinone <=> Orotate + Hydroquinone (R01868, EC 1.3.5.2). Catalysed by dihydroorotate dehydrogenase: K9V56_010155.
Step 5: Orotate + 5-Phospho-alpha-D-ribose 1-diphosphate => Orotidine 5'-phosphate. Orotidine 5'-phosphate + Diphosphate <=> Orotate + 5-Phospho-alpha-D-ribose 1-diphosphate (R01870, EC 2.4.2.10). Catalysed by orotate phosphoribosyltransferase: pyrE (K9V56_022330).
Step 6: Orotidine 5'-phosphate => UMP. Orotidine 5'-phosphate <=> UMP + CO2 (R00965, EC 4.1.1.23). Catalysed by orotidine-5'-phosphate decarboxylase: pyrF (K9V56_021735).

[NAD biosynthesis, tryptophan => quinolinate => NAD (module M00912, partly present)]
Step 1: L-Tryptophan => L-Formylkynurenine. L-Tryptophan + Oxygen <=> L-Formylkynurenine (R00678, EC 1.13.11.11). Catalysed by tryptophan 2,3-dioxygenase: kynA (K9V56_009105).
Step 2: L-Formylkynurenine => L-Kynurenine. L-Formylkynurenine + H2O <=> Formate + L-Kynurenine (R01959, EC 3.5.1.9). Catalysed by arylformamidase: kynB (K9V56_009115).
Step 3: L-Kynurenine => 3-Hydroxy-L-kynurenine. Reaction R01960. No gene is listed for this step.
Step 4: 3-Hydroxy-L-kynurenine => 3-Hydroxyanthranilate. 3-Hydroxy-L-kynurenine + H2O <=> 3-Hydroxyanthranilate + L-Alanine (R02668, EC 3.7.1.3). Catalysed by kynureninase: kynU (K9V56_009110).
Step 5: 3-Hydroxyanthranilate => 2-Amino-3-carboxymuconate semialdehyde. Reaction R02665. No gene is listed for this step.
Step 6: 2-Amino-3-carboxymuconate semialdehyde => Quinolinate. Quinolinate + H2O <=> 2-Amino-3-carboxymuconate semialdehyde (R04293). Non-enzymatic.
Step 7: Quinolinate => Nicotinate D-ribonucleotide. Reaction R03348 (nadC), as in step 3 of module M00115.
Step 8: Nicotinate D-ribonucleotide => Deamino-NAD+. Reaction R03005 (nadD), as in step 4 of module M00115.
Step 9: Deamino-NAD+ => NAD+. Reaction R00257 (K9V56_007350), as in step 5 of module M00115.

[Thiamine biosynthesis, prokaryotes, AIR (+ DXP/glycine) => TMP/TPP (module M00895, partly present)]
Step 1: Sulfur-carrier protein => Adenylyl-[sulfur-carrier protein]. Reaction R07459. No gene is listed for this step.
Step 2: Adenylyl-[sulfur-carrier protein] => Thiocarboxy-[sulfur-carrier protein]. Reaction R07461. No gene is listed for this step.
Step 3: New starting compound: Glycine => Iminoglycine. Glycine + Oxygen <=> Iminoglycine + Hydrogen peroxide (R07463, EC 1.4.3.19). Catalysed by glycine oxidase: K9V56_004620.
Step 4: 1-Deoxy-D-xylulose 5-phosphate + Iminoglycine + Thiocarboxy-[sulfur-carrier protein] => 2-[(2R,5Z)-2-Carboxy-4-methylthiazol-5(2H)-ylidene]ethyl phosphate. 1-Deoxy-D-xylulose 5-phosphate + Iminoglycine + Thiocarboxy-[sulfur-carrier protein] <=> 2-[(2R,5Z)-2-Carboxy-4-methylthiazol-5(2H)-ylidene]ethyl phosphate + Sulfur-carrier protein + 2 H2O (R10247, EC 2.8.1.10). Catalysed by thiazole synthase: K9V56_004610.
Step 5: 2-[(2R,5Z)-2-Carboxy-4-methylthiazol-5(2H)-ylidene]ethyl phosphate => 2-(2-Carboxy-4-methylthiazol-5-yl)ethyl phosphate. Reaction R09977. No gene is listed for this step.
Step 6: New starting compound: Aminoimidazole ribotide => 4-Amino-2-methyl-5-(phosphooxymethyl)pyrimidine. Aminoimidazole ribotide + S-Adenosyl-L-methionine <=> 4-Amino-2-methyl-5-(phosphooxymethyl)pyrimidine + 5'-Deoxyadenosine + L-Methionine + Formate + CO (R03472, EC 4.1.99.17). Catalysed by phosphomethylpyrimidine synthase: thiC (K9V56_004625).
Step 7: 4-Amino-2-methyl-5-(phosphooxymethyl)pyrimidine => 4-Amino-5-hydroxymethyl-2-methylpyrimidine diphosphate. ATP + 4-Amino-2-methyl-5-(phosphooxymethyl)pyrimidine <=> ADP + 4-Amino-5-hydroxymethyl-2-methylpyrimidine diphosphate (R04509, EC 2.7.4.7). Catalysed by hydroxymethylpyrimidine/phosphomethylpyrimidine kinase: K9V56_017385; hydroxymethylpyrimidine kinase / phosphomethylpyrimidine kinase / thiamine-phosphate diphosphorylase: K9V56_004605.
Step 8: 4-Amino-5-hydroxymethyl-2-methylpyrimidine diphosphate + 2-(2-Carboxy-4-methylthiazol-5-yl)ethyl phosphate => Thiamin monophosphate. 4-Amino-5-hydroxymethyl-2-methylpyrimidine diphosphate + 2-(2-Carboxy-4-methylthiazol-5-yl)ethyl phosphate <=> Thiamin monophosphate + Diphosphate + CO2 (R10712, EC 2.5.1.3). Catalysed by hydroxymethylpyrimidine kinase / phosphomethylpyrimidine kinase / thiamine-phosphate diphosphorylase: K9V56_004605.
Step 9: Thiamin monophosphate => Thiamin diphosphate. ATP + Thiamin monophosphate <=> ADP + Thiamin diphosphate (R00617, EC 2.7.4.16). Catalysed by thiamine-monophosphate kinase: thiL (K9V56_021400).

[Pyridoxal phosphate biosynthesis, erythrose-4P => pyridoxal-P (module M00124, partly present)]
Step 1: D-Erythrose 4-phosphate <=> 4-Phospho-D-erythronate. Reaction R01825. No gene is listed for this step.
Step 2: 4-Phospho-D-erythronate <=> 2-Oxo-3-hydroxy-4-phosphobutanoate. Reaction R04210. No gene is listed for this step.
Step 3: 2-Oxo-3-hydroxy-4-phosphobutanoate <=> O-Phospho-4-hydroxy-L-threonine. O-Phospho-4-hydroxy-L-threonine + 2-Oxoglutarate <=> 2-Oxo-3-hydroxy-4-phosphobutanoate + L-Glutamate (R05085, EC 2.6.1.52). Catalysed by phosphoserine aminotransferase: serC (K9V56_013410).
Step 4: O-Phospho-4-hydroxy-L-threonine => 2-Amino-3-oxo-4-phosphonooxybutyrate. O-Phospho-4-hydroxy-L-threonine + NAD+ <=> 2-Amino-3-oxo-4-phosphonooxybutyrate + NADH + H+ (R05681, EC 1.1.1.262). Catalysed by 4-hydroxythreonine-4-phosphate dehydrogenase: pdxA (K9V56_005650).
Step 5: 2-Amino-3-oxo-4-phosphonooxybutyrate => 3-Amino-2-oxopropyl phosphate. 2-Amino-3-oxo-4-phosphonooxybutyrate <=> 3-Amino-2-oxopropyl phosphate + CO2 (R07406, EC 1.1.1.262). Catalysed by 4-hydroxythreonine-4-phosphate dehydrogenase: pdxA.
Step 6: 3-Amino-2-oxopropyl phosphate => Pyridoxine phosphate. 3-Amino-2-oxopropyl phosphate + 1-Deoxy-D-xylulose 5-phosphate <=> Pyridoxine phosphate + Orthophosphate + 2 H2O (R05838, EC 2.6.99.2). Catalysed by pyridoxine 5-phosphate synthase: K9V56_016655.
Step 7: Pyridoxine phosphate => Pyridoxal phosphate. Pyridoxine phosphate + Oxygen <=> Hydrogen peroxide + Pyridoxal phosphate (R00278, EC 1.4.3.5). Catalysed by pyridoxamine 5'-phosphate oxidase: pdxH (K9V56_011100).

[Pantothenate biosynthesis, valine/L-aspartate => pantothenate (module M00119, partly present)]
Step 1: L-Valine <=> 3-Methyl-2-oxobutanoic acid. Reaction R01214. No gene is listed for this step.
Step 2: 3-Methyl-2-oxobutanoic acid => 2-Dehydropantoate. 5,10-Methylenetetrahydrofolate + 3-Methyl-2-oxobutanoic acid + H2O <=> Tetrahydrofolate + 2-Dehydropantoate (R01226, EC 2.1.2.11). Catalysed by 3-methyl-2-oxobutanoate hydroxymethyltransferase: panB (K9V56_001040).
Step 3: 2-Dehydropantoate => (R)-Pantoate. (R)-Pantoate + NADP+ <=> 2-Dehydropantoate + NADPH + H+ (R02472, EC 1.1.1.169). Catalysed by 2-dehydropantoate 2-reductase: K9V56_005880, K9V56_015085.
Step 4: New starting compound: L-Aspartate => beta-Alanine. Reaction R00489. No gene is listed for this step.
Step 5: (R)-Pantoate + beta-Alanine => Pantothenate. ATP + (R)-Pantoate + beta-Alanine <=> AMP + Diphosphate + Pantothenate (R02473, EC 6.3.2.1). Catalysed by pantoate--beta-alanine ligase: panC (K9V56_001045).

[Further reactions]
Demethylmenaquinol => Menaquinol. Demethylmenaquinol + S-Adenosyl-L-methionine <=> Menaquinol + S-Adenosyl-L-homocysteine (R09736, EC 2.1.1.163). Catalysed by demethylmenaquinone methyltransferase / 2-methoxy-6-polyprenyl-1,4-benzoquinol methylase: K9V56_000365, ubiE.
Coproporphyrin III => Fe-coproporphyrin III. Fe-coproporphyrin III + 2 H+ <=> Coproporphyrin III + Fe2+ (R11329, EC 4.99.1.9). Catalysed by protoporphyrin/coproporphyrin ferrochelatase: hemH.
D-Glucose 1-phosphate => UDP-glucose. UTP + D-Glucose 1-phosphate <=> Diphosphate + UDP-glucose (R00289, EC 2.7.7.9). Catalysed by UTP--glucose-1-phosphate uridylyltransferase: galU (K9V56_013565).
UDP-glucose => UDP-glucuronate. UDP-glucose + H2O + 2 NAD+ <=> UDP-glucuronate + 2 NADH + 2 H+ (R00286, EC 1.1.1.22). Catalysed by UDPglucose 6-dehydrogenase: K9V56_016080.
L-Gulonate => L-Gulono-1,4-lactone. L-Gulono-1,4-lactone + H2O <=> L-Gulonate (R02933, EC 3.1.1.17). Catalysed by gluconolactonase: K9V56_004415.
8-Amino-7-(carboxyamino)nonanoate => Dethiobiotin. 8-Amino-7-(carboxyamino)nonanoate + ATP <=> Dethiobiotin + ADP + Orthophosphate (R12934, EC 6.3.3.3). Catalysed by dethiobiotin synthetase: bioD.
Chorismate => 4-Amino-4-deoxychorismate. Chorismate + L-Glutamine <=> 4-Amino-4-deoxychorismate + L-Glutamate (R01716, EC 2.6.1.85). Catalysed by para-aminobenzoate synthetase / 4-amino-4-deoxychorismate lyase: K9V56_013615.
4-Amino-4-deoxychorismate => 4-Aminobenzoate. 4-Amino-4-deoxychorismate <=> 4-Aminobenzoate + Pyruvate (R05553, EC 4.1.3.38). Catalysed by para-aminobenzoate synthetase / 4-amino-4-deoxychorismate lyase: K9V56_013615.
Phylloquinone => Phylloquinol. Phylloquinone + NADH + H+ <=> Phylloquinol + NAD+ (R03816, EC 1.6.5.2). Catalysed by NAD(P)H dehydrogenase (quinone): K9V56_000925.
Heme => Heme O. Heme + H2O + trans,trans-Farnesyl diphosphate <=> Heme O + Diphosphate (R07411, EC 2.5.1.141). Catalysed by heme o synthase: cyoE (K9V56_016955).
Heme O => Heme A. Heme O + H2O + 2 Acceptor <=> Heme A + 2 Reduced acceptor (R07412, EC 1.17.99.9). Catalysed by heme a synthase: K9V56_016960.
GTP => 7,8-Dihydroneopterin 3'-triphosphate. GTP + H2O <=> 7,8-Dihydroneopterin 3'-triphosphate + Formate (R00424, EC 3.5.4.16). Catalysed by GTP cyclohydrolase IA: folE; GTP cyclohydrolase IB: folE2.
7,8-Dihydroneopterin 3'-triphosphate => 6-Pyruvoyltetrahydropterin. 7,8-Dihydroneopterin 3'-triphosphate <=> 6-Pyruvoyltetrahydropterin + Triphosphate (R04286, EC 4.2.3.12). Catalysed by 6-pyruvoyltetrahydropterin/6-carboxytetrahydropterin synthase: K9V56_023400.
4-Methyl-5-(2-phosphooxyethyl)thiazole + 4-Amino-5-hydroxymethyl-2-methylpyrimidine diphosphate => Thiamin monophosphate. 4-Amino-5-hydroxymethyl-2-methylpyrimidine diphosphate + 4-Methyl-5-(2-phosphooxyethyl)thiazole <=> Diphosphate + Thiamin monophosphate (R03223, EC 2.5.1.3). Catalysed by hydroxymethylpyrimidine kinase / phosphomethylpyrimidine kinase / thiamine-phosphate diphosphorylase: K9V56_004605.
Menaquinone => Menaquinol. Menaquinone + H+ + NADH <=> Menaquinol + NAD+ (R02964, EC 1.6.5.2). Catalysed by NAD(P)H dehydrogenase (quinone): K9V56_000925.
NAD+ => NADP+. ATP + NAD+ <=> ADP + NADP+ (R00104, EC 2.7.1.23). Catalysed by NAD+ kinase: K9V56_018565.
Dihydrofolate <=> Folate. Dihydrofolate + NAD+ <=> Folate + NADH + H+ (R02235, EC 1.5.1.3). Catalysed by dihydrofolate reductase: K9V56_011530.
Folate => Tetrahydrofolate. Tetrahydrofolate + 2 NAD+ <=> Folate + 2 NADH + 2 H+ (R00937, EC 1.5.1.3). Catalysed by dihydrofolate reductase: K9V56_011530.
Tetrahydrofolate <=> THF-L-glutamate. ATP + Tetrahydrofolate + L-Glutamate <=> ADP + Orthophosphate + THF-L-glutamate (R00942, EC 6.3.2.17). Catalysed by dihydrofolate synthase / folylpolyglutamate synthase: folC.
Folate => Tetrahydrofolate. Tetrahydrofolate + 2 NADP+ <=> Folate + 2 NADPH + 2 H+ (R00940, EC 1.5.1.3). Catalysed by dihydrofolate reductase: K9V56_011530.
Dihydrofolate <=> Folate. Dihydrofolate + NADP+ <=> Folate + NADPH + H+ (R02236, EC 1.5.1.3). Catalysed by dihydrofolate reductase: K9V56_011530.
UDP-glucuronate <=> UDP-D-galacturonate (R01385, EC 5.1.3.6). Catalysed by UDP-glucuronate 4-epimerase: K9V56_016085.
4-Amino-5-hydroxymethyl-2-methylpyrimidine => 4-Amino-2-methyl-5-(phosphooxymethyl)pyrimidine. ATP + 4-Amino-5-hydroxymethyl-2-methylpyrimidine <=> ADP + 4-Amino-2-methyl-5-(phosphooxymethyl)pyrimidine (R03471, EC 2.7.1.49). Catalysed by hydroxymethylpyrimidine/phosphomethylpyrimidine kinase: K9V56_017385; hydroxymethylpyrimidine kinase / phosphomethylpyrimidine kinase / thiamine-phosphate diphosphorylase: K9V56_004605.
Enzyme N6-(dihydrolipoyl)lysine <=> Enzyme N6-(lipoyl)lysine. Enzyme N6-(dihydrolipoyl)lysine + NAD+ <=> Enzyme N6-(lipoyl)lysine + NADH + H+ (R07618, EC 1.8.1.4). Catalysed by dihydrolipoyl dehydrogenase: lpdA (K9V56_006240), lpdA (K9V56_015645), K9V56_020015.
L-Methionine => S-Adenosyl-L-methionine. Orthophosphate + Diphosphate + S-Adenosyl-L-methionine <=> ATP + L-Methionine + H2O (R00177, EC 2.5.1.6). Catalysed by S-adenosylmethionine synthetase: metK (K9V56_020175).
Cob(I)alamin => Cobamide coenzyme. ATP + Cob(I)alamin <=> Triphosphate + Cobamide coenzyme (R01492, EC 2.5.1.17). Catalysed by cob(I)alamin adenosyltransferase: K9V56_000055; cob(I)alamin adenosyltransferase: cobO.
3-(4-Hydroxyphenyl)pyruvate => Homogentisate. 3-(4-Hydroxyphenyl)pyruvate + Oxygen <=> Homogentisate + CO2 (R02521, EC 1.13.11.27). Catalysed by 4-hydroxyphenylpyruvate dioxygenase: hppD (K9V56_003990), hppD (K9V56_023025).
L-Cysteine => [Enzyme]-S-sulfanylcysteine. [Enzyme]-cysteine + L-Cysteine <=> [Enzyme]-S-sulfanylcysteine + L-Alanine (R07460, EC 2.8.1.7). Catalysed by cysteine desulfurase: K9V56_012490, K9V56_022805.
Reduced FMN => Dimethylbenzimidazole. Reduced FMN + Oxygen <=> Dimethylbenzimidazole + D-Erythrose 4-phosphate + H2O (R09083, EC 1.13.11.79). Catalysed by 5,6-dimethylbenzimidazole synthase: bluB (K9V56_018665).
7,8-Dihydrobiopterin => Tetrahydrobiopterin. Tetrahydrobiopterin + NADP+ <=> 7,8-Dihydrobiopterin + NADPH + H+ (R11765, EC 1.5.1.3). Catalysed by dihydrofolate reductase: K9V56_011530.
THF-polyglutamate <=> THF-polyglutamate. ATP + THF-polyglutamate(n) + L-Glutamate <=> ADP + Orthophosphate + THF-polyglutamate(n+1) (R04241, EC 6.3.2.17). Catalysed by dihydrofolate synthase / folylpolyglutamate synthase: folC.

[Modules complete in this genome]
Tetrahydrofolate biosynthesis, GTP => THF (M00126)
Adenine ribonucleotide biosynthesis, IMP => ADP,ATP (M00049)
Pyrimidine ribonucleotide biosynthesis, UMP => UDP/UTP,CDP/CTP (M00052)
C1-unit interconversion, prokaryotes (M00140)
NAD biosynthesis, aspartate => quinolinate => NAD (M00115)
Glutathione biosynthesis, glutamate => glutathione (M00118)
Coenzyme A biosynthesis, pantothenate => CoA (M00120)
Heme biosynthesis, plants and bacteria, glutamate => heme (M00121)
Cobalamin biosynthesis, cobyrinate a,c-diamide => cobalamin (M00122)
Biotin biosynthesis, pimeloyl-ACP/CoA => biotin (M00123)
Lipoic acid biosynthesis, plants and bacteria, octanoyl-ACP => dihydrolipoyl-E2/H (M00881)
Molybdenum cofactor biosynthesis, GTP => molybdenum cofactor (M00880)
